Model Exported from COBRA Toolbox (emilpaulitz/PCM): MetaCyc:Rubisco shunt
Organism: an organism or community that the file does not name
33 reactions and 19 genes.

reaction | equation | compartment | EC | gene rule | PMID
PyrK_h_EXP_1: Pyr kinase | Adenosine 5-diphosphate + Phosphoenolpyruvate + H+, proton + 0.00453314 prot_G00067 + 0.00471191 prot_G00668 -> Adenosine 5-triphosphate + Pyruvate | chloroplast | 2.7.1.40 | ATTanz_1_1G38840 and ATTanz_1_3G32170 | -
Ru5PK_h: Ru5P kinase | Adenosine 5-triphosphate + Ribulose 5-phosphate + 0.0168559 prot_G00238 -> Adenosine 5-diphosphate + H+, proton + Ribulose 1,5-bisphosphate | chloroplast | 2.7.1.19 | ATTanz_1_1G38450 | -
PyrK_h_EXP_2: Pyr kinase | Adenosine 5-diphosphate + Phosphoenolpyruvate + H+, proton + 0.00471191 prot_G00668 + 0.00459929 prot_G01376 -> Adenosine 5-triphosphate + Pyruvate | chloroplast | 2.7.1.40 | ATTanz_1_3G32170 and ATTanz_1_5G52670 | -
R01067_REV_EXP_1: D-Fructose 6-phosphate:D-glyceraldehyde-3-phosphate glycolaldehyde transferase (reversible) | 2 H+, proton + Xylulose 5-phosphate + Erythrose 4-phosphate + 0.173198 prot_G00632 -> D-Fructose 6-phosphate + Glyceraldehyde 3-phosphate | chloroplast | 2.2.1.1 | ATTanz_1_2G44510 | -
R01067_EXP_1: D-Fructose 6-phosphate:D-glyceraldehyde-3-phosphate glycolaldehyde transferase | D-Fructose 6-phosphate + Glyceraldehyde 3-phosphate + 0.173198 prot_G00632 -> 2 H+, proton + Xylulose 5-phosphate + Erythrose 4-phosphate | chloroplast | 2.2.1.1 | ATTanz_1_2G44510 | -
R01067_REV_EXP_2: D-Fructose 6-phosphate:D-glyceraldehyde-3-phosphate glycolaldehyde transferase (reversible) | 2 H+, proton + Xylulose 5-phosphate + Erythrose 4-phosphate + 0.173354 prot_G00903 -> D-Fructose 6-phosphate + Glyceraldehyde 3-phosphate | chloroplast | 2.2.1.1 | ATTanz_1_3G56040 | -
R01067_EXP_2: D-Fructose 6-phosphate:D-glyceraldehyde-3-phosphate glycolaldehyde transferase | D-Fructose 6-phosphate + Glyceraldehyde 3-phosphate + 0.173354 prot_G00903 -> 2 H+, proton + Xylulose 5-phosphate + Erythrose 4-phosphate | chloroplast | 2.2.1.1 | ATTanz_1_3G56040 | -
R08575: sedoheptulose-7-phosphate:D-glyceraldehyde-3-phosphate glyceronetransferase | 2 H+, proton + Glyceraldehyde 3-phosphate + Sedoheptulose 7-phosphate + 0.849979 prot_G01292 -> D-Fructose 6-phosphate + Erythrose 4-phosphate | chloroplast | 2.2.1.2 | ATTanz_1_5G21170 | -
R08575_REV: sedoheptulose-7-phosphate:D-glyceraldehyde-3-phosphate glyceronetransferase (reversible) | D-Fructose 6-phosphate + Erythrose 4-phosphate + 0.495503 prot_G01292 -> 2 H+, proton + Glyceraldehyde 3-phosphate + Sedoheptulose 7-phosphate | chloroplast | 2.2.1.2 | ATTanz_1_5G21170 | -
R01529_REV: D-Ribulose-5-phosphate 3-epimerase (reversible) | Xylulose 5-phosphate + 0.000975235 prot_G01353 -> Ribulose 5-phosphate | chloroplast | 5.1.3.1 | ATTanz_1_5G60940 | -
R01529: D-Ribulose-5-phosphate 3-epimerase | Ribulose 5-phosphate + 0.000975235 prot_G01353 -> Xylulose 5-phosphate | chloroplast | 5.1.3.1 | ATTanz_1_5G60940 | -
RBC_h_EXP_1: RuBisCO | H2O, water + Ribulose 1,5-bisphosphate + CO2, carbon dioxide + 1.14905 prot_G00174 + 3.04472 prot_G01602 -> 2 H+, proton + 2 3-Phosphoglycerate + rubisco carboxylation/oxygenation constraint | chloroplast | 4.1.1.39 | ATTanz_1_CG10680 and ATTanz_1_1G59290 | -
R01518_REV_EXP_1: D-phosphoglycerate 2,3-phosphomutase (reversible) | 3-Phosphoglycerate + 0.0163868 prot_G00140 -> 2-Phosphoglycerate | chloroplast | 5.4.2.11, 5.4.2.12 | ATTanz_1_1G30420 | -
R00658: 2-phospho-D-glycerate hydro-lyase (phosphoenolpyruvate-forming) | 2-Phosphoglycerate + 0.0517645 prot_G00001 -> H2O, water + Phosphoenolpyruvate | chloroplast | 4.2.1.11 | ATTanz_1_1G65910 | -
R00658_REV: 2-phospho-D-glycerate hydro-lyase (phosphoenolpyruvate-forming) (reversible) | H2O, water + Phosphoenolpyruvate + 0.349452 prot_G00001 -> 2-Phosphoglycerate | chloroplast | 4.2.1.11 | ATTanz_1_1G65910 | -
R01518_EXP_1: D-phosphoglycerate 2,3-phosphomutase | 2-Phosphoglycerate + 0.00271406 prot_G00140 -> 3-Phosphoglycerate | chloroplast | 5.4.2.11, 5.4.2.12 | ATTanz_1_1G30420 | -
R01518_REV_EXP_2: D-phosphoglycerate 2,3-phosphomutase (reversible) | 3-Phosphoglycerate + 0.016358 prot_G00324 -> 2-Phosphoglycerate | chloroplast | 5.4.2.11, 5.4.2.12 | ATTanz_1_1G69650 | -
R01518_EXP_2: D-phosphoglycerate 2,3-phosphomutase | 2-Phosphoglycerate + 0.00270929 prot_G00324 -> 3-Phosphoglycerate | chloroplast | 5.4.2.11, 5.4.2.12 | ATTanz_1_1G69650 | -
RBC_h_EXP_10: RuBisCO | H2O, water + Ribulose 1,5-bisphosphate + CO2, carbon dioxide + 1.15257 prot_G01336 + 3.04472 prot_G01655 -> 2 H+, proton + 2 3-Phosphoglycerate + rubisco carboxylation/oxygenation constraint | chloroplast | 4.1.1.39 | ATTanz_1_CG10790 and ATTanz_1_5G38840 | -
RBC_h_EXP_11: RuBisCO | H2O, water + Ribulose 1,5-bisphosphate + CO2, carbon dioxide + 1.15244 prot_G01453 + 3.04472 prot_G01712 -> 2 H+, proton + 2 3-Phosphoglycerate + rubisco carboxylation/oxygenation constraint | chloroplast | 4.1.1.39 | ATTanz_1_CG10880 and ATTanz_1_5G38820 | -
RBC_h_EXP_12: RuBisCO | H2O, water + Ribulose 1,5-bisphosphate + CO2, carbon dioxide + 1.15244 prot_G01397 + 3.04472 prot_G01712 -> 2 H+, proton + 2 3-Phosphoglycerate + rubisco carboxylation/oxygenation constraint | chloroplast | 4.1.1.39 | ATTanz_1_CG10880 and ATTanz_1_5G38830 | -
RBC_h_EXP_13: RuBisCO | H2O, water + Ribulose 1,5-bisphosphate + CO2, carbon dioxide + 1.15257 prot_G01336 + 3.04472 prot_G01712 -> 2 H+, proton + 2 3-Phosphoglycerate + rubisco carboxylation/oxygenation constraint | chloroplast | 4.1.1.39 | ATTanz_1_CG10880 and ATTanz_1_5G38840 | -
RBC_h_EXP_14: RuBisCO | H2O, water + Ribulose 1,5-bisphosphate + CO2, carbon dioxide + 1.15244 prot_G01453 + 3.04472 prot_G01596 -> 2 H+, proton + 2 3-Phosphoglycerate + rubisco carboxylation/oxygenation constraint | chloroplast | 4.1.1.39 | ATTanz_1_CG10980 and ATTanz_1_5G38820 | -
RBC_h_EXP_15: RuBisCO | H2O, water + Ribulose 1,5-bisphosphate + CO2, carbon dioxide + 1.15244 prot_G01397 + 3.04472 prot_G01596 -> 2 H+, proton + 2 3-Phosphoglycerate + rubisco carboxylation/oxygenation constraint | chloroplast | 4.1.1.39 | ATTanz_1_CG10980 and ATTanz_1_5G38830 | -
RBC_h_EXP_16: RuBisCO | H2O, water + Ribulose 1,5-bisphosphate + CO2, carbon dioxide + 1.15257 prot_G01336 + 3.04472 prot_G01596 -> 2 H+, proton + 2 3-Phosphoglycerate + rubisco carboxylation/oxygenation constraint | chloroplast | 4.1.1.39 | ATTanz_1_CG10980 and ATTanz_1_5G38840 | -
RBC_h_EXP_2: RuBisCO | H2O, water + Ribulose 1,5-bisphosphate + CO2, carbon dioxide + 1.14905 prot_G00174 + 3.04472 prot_G01655 -> 2 H+, proton + 2 3-Phosphoglycerate + rubisco carboxylation/oxygenation constraint | chloroplast | 4.1.1.39 | ATTanz_1_CG10790 and ATTanz_1_1G59290 | -
RBC_h_EXP_3: RuBisCO | H2O, water + Ribulose 1,5-bisphosphate + CO2, carbon dioxide + 1.14905 prot_G00174 + 3.04472 prot_G01712 -> 2 H+, proton + 2 3-Phosphoglycerate + rubisco carboxylation/oxygenation constraint | chloroplast | 4.1.1.39 | ATTanz_1_CG10880 and ATTanz_1_1G59290 | -
RBC_h_EXP_4: RuBisCO | H2O, water + Ribulose 1,5-bisphosphate + CO2, carbon dioxide + 1.14905 prot_G00174 + 3.04472 prot_G01596 -> 2 H+, proton + 2 3-Phosphoglycerate + rubisco carboxylation/oxygenation constraint | chloroplast | 4.1.1.39 | ATTanz_1_CG10980 and ATTanz_1_1G59290 | -
RBC_h_EXP_5: RuBisCO | H2O, water + Ribulose 1,5-bisphosphate + CO2, carbon dioxide + 1.15244 prot_G01453 + 3.04472 prot_G01602 -> 2 H+, proton + 2 3-Phosphoglycerate + rubisco carboxylation/oxygenation constraint | chloroplast | 4.1.1.39 | ATTanz_1_CG10680 and ATTanz_1_5G38820 | -
RBC_h_EXP_6: RuBisCO | H2O, water + Ribulose 1,5-bisphosphate + CO2, carbon dioxide + 1.15244 prot_G01397 + 3.04472 prot_G01602 -> 2 H+, proton + 2 3-Phosphoglycerate + rubisco carboxylation/oxygenation constraint | chloroplast | 4.1.1.39 | ATTanz_1_CG10680 and ATTanz_1_5G38830 | -
RBC_h_EXP_7: RuBisCO | H2O, water + Ribulose 1,5-bisphosphate + CO2, carbon dioxide + 1.15257 prot_G01336 + 3.04472 prot_G01602 -> 2 H+, proton + 2 3-Phosphoglycerate + rubisco carboxylation/oxygenation constraint | chloroplast | 4.1.1.39 | ATTanz_1_CG10680 and ATTanz_1_5G38840 | -
RBC_h_EXP_8: RuBisCO | H2O, water + Ribulose 1,5-bisphosphate + CO2, carbon dioxide + 1.15244 prot_G01453 + 3.04472 prot_G01655 -> 2 H+, proton + 2 3-Phosphoglycerate + rubisco carboxylation/oxygenation constraint | chloroplast | 4.1.1.39 | ATTanz_1_CG10790 and ATTanz_1_5G38820 | -
RBC_h_EXP_9: RuBisCO | H2O, water + Ribulose 1,5-bisphosphate + CO2, carbon dioxide + 1.15244 prot_G01397 + 3.04472 prot_G01655 -> 2 H+, proton + 2 3-Phosphoglycerate + rubisco carboxylation/oxygenation constraint | chloroplast | 4.1.1.39 | ATTanz_1_CG10790 and ATTanz_1_5G38830 | -